The Consensus Genome-Scale Metabolic Model of Yeast (hongzhonglu/digital_cell_course): C5-branched dibasic acid metabolism
Organism: Saccharomyces cerevisiae S288C
3 reactions and 2 genes.

reaction | equation | compartment | EC | gene rule | PMID
r_0668: itaconate-CoA ligase (ADP-forming) | ATP + CoA + itaconate <=> ADP + itaconyl-CoA + phosphate | mitochondrion | 6.2.1.5 | LSC2 and LSC1 | 9874242
r_1008: spontaneous cis-aconitate(3-) to trans-aconitate | cis-aconitate <=> trans-aconitate | mitochondrion | - | - | 11329290
r_1009: spontaneous cis-aconitate(3-) to trans-aconitate | cis-aconitate <=> trans-aconitate | cytoplasm | - | - | 11329290

Genes: LSC2, LSC1